Mannan Metabolism in an organism or community that the file does not name
Subsystem of SRR9205619.asm1 (Gibbons-Lab/2021_microbiome_course_data), a genome-scale metabolic model of an organism or community that the file does not name. It holds 7 reactions and 1 gene.
The model file names no subsystems; reactions are grouped by the subsystem or pathway that their identifiers have in BiGG, VMH, KEGG or MetaCyc, so a group may be only a fragment of its pathway.

reaction | equation | compartment | EC | gene rule | PMID
Hydrolysis of galactomannan | Galactomannan(n=4 repeat units mannose, alpha-1,4 man) + 3 H2O → D-Galactose + 3 D-Mannose | cytosol | - | k141_2592_17 | -
Hydrolysis of galactomannan | Galactomannan(n=6 repeat units mannose, alpha-1,4 man) + 5 H2O → 2 D-Galactose + 4 D-Mannose | cytosol | - | k141_2592_17 | -
Hydrolysis of glucomannan | Glucomannan (n=4 repeat units, glc beta-1,4 man) + 3 H2O → D-Glucose + 3 D-Mannose | cytosol | - | k141_2592_17 | -
Hydrolysis of glucomannan | Glucomannan (n=6 repeat units, glc beta-1,4 man) + 5 H2O → 2 D-Glucose + 4 D-Mannose | cytosol | - | k141_2592_17 | -
Mannase | H2O + Mannotetraose → D-Mannose + Mannotriose (beta-1,4) | cytosol | - | k141_2592_17 | -
Mannase | H2O + Mannotriose (beta-1,4) → D-Mannose + Mannobiose (beta-1,4) | cytosol | - | k141_2592_17 | -
Mannase | H2O + Mannobiose (beta-1,4) → 2 D-Mannose | cytosol | - | k141_2592_17 | -